# Nicotinate and nicotinamide metabolism - Acinetobacter baumannii ACICU
KEGG pathway abc00760
Organism: Acinetobacter baumannii ACICU (Prokaryotes > Bacteria > other Gammaproteobacteria > Acinetobacter)
Projected from a reference pathway through KEGG orthologs, so not all of it need apply to this organism.
Class: Metabolism > Metabolism of cofactors and vitamins

[NAD biosynthesis, aspartate => quinolinate => NAD (module M00115, partly present)]
(1) L-Aspartate => Iminoaspartate. L-Aspartate + Oxygen <=> Iminoaspartate + Hydrogen peroxide (R00481, EC 1.4.3.16). Catalysed by L-aspartate oxidase: ACICU_02802. Alternatively: L-Aspartate + NAD+ <=> Iminoaspartate + NADH + H+ (R07410, EC 1.4.1.21). Catalysed by aspartate dehydrogenase: ACICU_00917. Alternatively: L-Aspartate + NADP+ <=> Iminoaspartate + NADPH + H+ (R07407, EC 1.4.1.21). Catalysed by aspartate dehydrogenase: ACICU_00917.
(2) Iminoaspartate => Quinolinate. Quinolinate + 2 H2O + Orthophosphate <=> Iminoaspartate + Glycerone phosphate (R04292, EC 2.5.1.72). Catalysed by quinolinate synthase: ACICU_00658.
(3) Quinolinate => Nicotinate D-ribonucleotide. Nicotinate D-ribonucleotide + Diphosphate + CO2 <=> Quinolinate + 5-Phospho-alpha-D-ribose 1-diphosphate (R03348, EC 2.4.2.19). Catalysed by nicotinate-nucleotide pyrophosphorylase (carboxylating): ACICU_00066.
(4) Nicotinate D-ribonucleotide <=> Deamino-NAD+. Reaction R03005. No gene is listed for this step.
(5) Deamino-NAD+ => NAD+. ATP + Deamino-NAD+ + L-Glutamine + H2O <=> AMP + Diphosphate + NAD+ + L-Glutamate (R00257, EC 6.3.5.1). Catalysed by NAD+ synthase (glutamine-hydrolysing): ACICU_00809.

[Further reactions]
- Succinate semialdehyde => Succinate. Succinate semialdehyde + NAD+ + H2O <=> Succinate + NADH + H+ (R00713, EC 1.2.1.16). Catalysed by succinate-semialdehyde dehydrogenase / glutarate-semialdehyde dehydrogenase: ACICU_01368, ACICU_03476, ACICU_00806, ACICU_01369.
- Succinate semialdehyde => Succinate. Succinate semialdehyde + NADP+ + H2O <=> Succinate + NADPH + H+ (R00714, EC 1.2.1.16, 1.2.1.79). Catalysed by succinate-semialdehyde dehydrogenase / glutarate-semialdehyde dehydrogenase: ACICU_01368, ACICU_03476, ACICU_00806, ACICU_01369.
- Nicotinate D-ribonucleotide <=> Nicotinate. Nicotinate D-ribonucleotide + Diphosphate + ADP + Orthophosphate <=> Nicotinate + 5-Phospho-alpha-D-ribose 1-diphosphate + ATP + H2O + H+ (R01724, EC 6.3.4.21). Catalysed by nicotinate phosphoribosyltransferase: ACICU_03580.
- Nicotinate D-ribonucleotide => Nicotinate D-ribonucleoside. Nicotinate D-ribonucleotide + H2O <=> Nicotinate D-ribonucleoside + Orthophosphate (R03346, EC 3.1.3.5). Catalysed by 5'-nucleotidase: ACICU_01793; 5'/3'-nucleotidase: ACICU_02639.
- Deamino-NAD+ => Nicotinate D-ribonucleotide. Deamino-NAD+ + H2O <=> AMP + Nicotinate D-ribonucleotide (R03004, EC 3.6.1.22, 3.6.1.9). Catalysed by NAD+ diphosphatase: ACICU_01092; nucleoside triphosphate diphosphatase: ACICU_00585.
- Nicotinamide => Nicotinate. Nicotinamide + H2O <=> Nicotinate + Ammonia (R01268, EC 3.5.1.19). Catalysed by nicotinamidase/pyrazinamidase: ACICU_03618.
- NAD+ => Nicotinamide D-ribonucleotide. NAD+ + H2O <=> AMP + Nicotinamide D-ribonucleotide (R00103, EC 3.6.1.22, 3.6.1.9). Catalysed by NAD+ diphosphatase: ACICU_01092; nucleoside triphosphate diphosphatase: ACICU_00585.
- NAD+ => NADP+. ATP + NAD+ <=> ADP + NADP+ (R00104, EC 2.7.1.23). Catalysed by NAD+ kinase: ACICU_02481.
- NAD+ <=> NADP+. NADPH + NAD+ <=> NADP+ + NADH (R00112, EC 1.6.1.1). Catalysed by NAD(P) transhydrogenase: ACICU_02531.
- NAD+ => Nicotinamide. NAD+ + Histone N6-acetyl-L-lysine + H2O <=> Nicotinamide + Histone-L-lysine + O-Acetyl-ADP-ribose + H+ (R10633, EC 2.3.1.286). Catalysed by NAD-dependent protein deacetylase/lipoamidase: ACICU_01577.
- NAD+ => Nicotinamide. NAD+ + Protein N6-acetyl-L-lysine + H2O <=> Nicotinamide + Protein lysine + O-Acetyl-ADP-ribose + H+ (R10634, EC 2.3.1.286). Catalysed by NAD-dependent protein deacetylase/lipoamidase: ACICU_01577.
- NAD+ <=> NADP+. NADPH + NAD+ + H+ <=> NADP+ + NADH + H+ (R13176, EC 7.1.1.1). Catalysed by proton-translocating NAD(P)+ transhydrogenase subunit alpha: ACICU_00571, ACICU_00572; proton-translocating NAD(P)+ transhydrogenase subunit beta: ACICU_00573.
- Nicotinamide D-ribonucleotide <=> Nicotinamide. Nicotinamide D-ribonucleotide + Diphosphate <=> Nicotinamide + 5-Phospho-alpha-D-ribose 1-diphosphate (R01271, EC 2.4.2.12). Catalysed by nicotinamide phosphoribosyltransferase: ACICU_01868.
- Nicotinamide D-ribonucleotide => Nicotinate D-ribonucleotide. Nicotinamide D-ribonucleotide + H2O <=> Nicotinate D-ribonucleotide + Ammonia (R02322, EC 3.5.1.42). Catalysed by nicotinamide-nucleotide amidase: ACICU_01166.
- Nicotinamide D-ribonucleotide => Nicotinamide-beta-riboside. Nicotinamide D-ribonucleotide + H2O <=> Nicotinamide-beta-riboside + Orthophosphate (R02323, EC 3.1.3.5). Catalysed by 5'-nucleotidase: ACICU_01793; 5'/3'-nucleotidase: ACICU_02639.
